Lactobacillus silagei JCM 19001 (Tjmoutinho/Lactobacillus): Polycyclic aromatic hydrocarbon degradation
Organism: Secundilactobacillus silagei JCM 19001
3 reactions and 3 genes.
The model file names no subsystems; reactions are grouped by the subsystem or pathway that their identifiers have in BiGG, VMH, KEGG or MetaCyc, so a group may be only a fragment of its pathway.

- H2O + NAD + 1-Hydroxy-2-naphthaldehyde <-> NADH + 2 H+ + 1-Hydroxy-2-naphthoate in the cytosol. rxn03921 (EC 1.2.1.-), encoded by 1302250_._3_._peg_._42 or 1302250_._3_._peg_._43.
- H2O + 2-Hydroxy-6-oxo-6-(2-carboxyphenyl)-hexa-2,4-dienoate <-> H+ + Oxopent-4-enoate + Phthalate in the cytosol. rxn07609 (EC 3.7.1.-), encoded by 1302250_._3_._peg_._2893.
- H2O + NAD + o-Formylbenzoic acid <-> NADH + 2 H+ + Phthalate in the cytosol. 2-formylbenzoate:NAD+ oxidoreductase (EC 1.2.1.78), encoded by 1302250_._3_._peg_._42 or 1302250_._3_._peg_._43.

Genes: 1302250_._3_._peg_._42, 1302250_._3_._peg_._43, 1302250_._3_._peg_._2893